A KEGG organism pathway
Organism: Bacillus anthracis Ames Ancestor (Prokaryotes > Bacteria > Bacilli > Bacillus)
The steps and any description are KEGG's general ones. This genome's genes are matched to them by orthology.

Reaction sequence 1
1. ADP => dADP. dADP + Thioredoxin disulfide + H2O <=> Thioredoxin + ADP (R02017, EC 1.17.4.1). Catalysed by ribonucleoside-diphosphate reductase alpha chain: nrdE (GBAA_1371); ribonucleoside-diphosphate reductase beta chain: nrdF (GBAA_1372).
2. dADP <=> dATP. ATP + dADP <=> ADP + dATP (R01137, EC 2.7.4.6). Catalysed by nucleoside-diphosphate kinase: GBAA_1536.
3. New starting compound: GDP => dGDP. dGDP + Thioredoxin disulfide + H2O <=> GDP + Thioredoxin (R02019, EC 1.17.4.1). Catalysed by ribonucleoside-diphosphate reductase alpha chain: nrdE; ribonucleoside-diphosphate reductase beta chain: nrdF.
4. dGDP <=> dGTP. ATP + dGDP <=> ADP + dGTP (R01857, EC 2.7.4.6). Catalysed by nucleoside-diphosphate kinase: GBAA_1536.
5. New starting compound: CDP => dCDP. dCDP + Thioredoxin disulfide + H2O <=> Thioredoxin + CDP (R02024, EC 1.17.4.1). Catalysed by ribonucleoside-diphosphate reductase alpha chain: nrdE; ribonucleoside-diphosphate reductase beta chain: nrdF.
6. dCDP <=> dCTP. ATP + dCDP <=> ADP + dCTP (R02326, EC 2.7.4.6). Catalysed by nucleoside-diphosphate kinase: GBAA_1536.
7. New starting compound: UDP <=> dUDP. dUDP + Thioredoxin disulfide + H2O <=> Thioredoxin + UDP (R02018, EC 1.17.4.1). Catalysed by ribonucleoside-diphosphate reductase alpha chain: nrdE; ribonucleoside-diphosphate reductase beta chain: nrdF.
8. dUDP <=> dUTP. ATP + dUDP <=> ADP + dUTP (R02331, EC 2.7.4.6). Catalysed by nucleoside-diphosphate kinase: GBAA_1536.

Reaction sequence 2
1. UDP <=> dUDP. Reaction R02018 (nrdE, nrdF), as in step 7 of reaction sequence 1.
2. dUDP <=> dUTP. Reaction R02331 (GBAA_1536), as in step 8 of reaction sequence 1.
3. dUTP => dUMP. dUTP + H2O <=> dUMP + Diphosphate (R02100, EC 3.6.1.23). Catalysed by dUTP diphosphatase: dut (GBAA_4112).
4. dUMP => dTMP. dUMP + 5,10-Methylenetetrahydrofolate <=> Dihydrofolate + dTMP (R02101, EC 2.1.1.45). Catalysed by thymidylate synthase: thyA (GBAA_2236). Alternatively: 5,10-Methylenetetrahydrofolate + dUMP + NADPH + H+ <=> Tetrahydrofolate + dTMP + NADP+ (R06613, EC 2.1.1.148). Catalysed by thymidylate synthase (FAD): GBAA_3813.
5. dTMP => dTDP. ATP + dTMP <=> ADP + dTDP (R02094, EC 2.7.4.9). Catalysed by dTMP kinase: tmk (GBAA_0027).
6. dTDP <=> dTTP. ATP + dTDP <=> ADP + dTTP (R02093, EC 2.7.4.6). Catalysed by nucleoside-diphosphate kinase: GBAA_1536.

Reaction sequence 3
1. IMP => Xanthosine 5'-phosphate. IMP + NAD+ + H2O <=> Xanthosine 5'-phosphate + NADH + H+ (R01130, EC 1.1.1.205). Catalysed by IMP dehydrogenase: guaB (GBAA_0008).
2. Xanthosine 5'-phosphate => GMP. ATP + Xanthosine 5'-phosphate + Ammonia <=> AMP + Diphosphate + GMP (R01230, EC 6.3.5.2). Catalysed by GMP synthase (glutamine-hydrolysing): guaA (GBAA_0268). Alternatively: ATP + Xanthosine 5'-phosphate + L-Glutamine + H2O <=> AMP + Diphosphate + GMP + L-Glutamate (R01231, EC 6.3.5.2). Catalysed by GMP synthase (glutamine-hydrolysing): guaA.
3. GMP <=> GDP. ATP + GMP <=> ADP + GDP (R00332, EC 2.7.4.8). Catalysed by guanylate kinase: GBAA_4009.
4. GDP <=> GTP. ATP + GDP <=> ADP + GTP (R00330, EC 2.7.4.6). Catalysed by nucleoside-diphosphate kinase: GBAA_1536.

Reaction sequence 4
1. UMP <=> UDP. ATP + UMP <=> ADP + UDP (R00158, EC 2.7.4.22). Catalysed by uridylate kinase: pyrH1 (GBAA_1797), pyrH2 (GBAA_3963).
2. UDP <=> UTP. ATP + UDP <=> ADP + UTP (R00156, EC 2.7.4.6). Catalysed by nucleoside-diphosphate kinase: GBAA_1536.
3. UTP => CTP. ATP + UTP + Ammonia <=> ADP + Orthophosphate + CTP (R00571, EC 6.3.4.2). Catalysed by CTP synthase: pyrG (GBAA_5583). Alternatively: ATP + UTP + L-Glutamine + H2O <=> ADP + Orthophosphate + CTP + L-Glutamate (R00573, EC 6.3.4.2). Catalysed by CTP synthase: pyrG.
4. CTP <=> CDP. ATP + CDP <=> ADP + CTP (R00570, EC 2.7.4.6). Catalysed by nucleoside-diphosphate kinase: GBAA_1536.

Reaction sequence 5
1. IMP => N6-(1,2-Dicarboxyethyl)-AMP. GTP + IMP + L-Aspartate <=> GDP + Orthophosphate + N6-(1,2-Dicarboxyethyl)-AMP (R01135, EC 6.3.4.4). Catalysed by adenylosuccinate synthase: purA (GBAA_5716).
2. N6-(1,2-Dicarboxyethyl)-AMP => AMP. N6-(1,2-Dicarboxyethyl)-AMP <=> Fumarate + AMP (R01083, EC 4.3.2.2). Catalysed by adenylosuccinate lyase: purB (GBAA_0290).
3. AMP <=> ADP. ATP + AMP <=> 2 ADP (R00127, EC 2.7.4.3). Catalysed by adenylate kinase: adk (GBAA_0131).
4. ADP <=> ATP. ATP + NDP <=> ADP + Nucleoside triphosphate (R00331, EC 2.7.4.6). Catalysed by nucleoside-diphosphate kinase: GBAA_1536.

Reaction sequence 6 (genes listed for only part of it)
1. AMP => IMP. Reaction R00181. No gene is listed for this step.
2. IMP => Inosine. IMP + H2O <=> Inosine + Orthophosphate (R01126, EC 3.1.3.5). Catalysed by 5'-nucleotidase: GBAA_4322; 5'-nucleotidase / UDP-sugar diphosphatase: GBAA_3162.
3. From the substrate of step 1: AMP => Adenosine. AMP + H2O <=> Adenosine + Orthophosphate (R00183, EC 3.1.3.5). Catalysed by 5'-nucleotidase: GBAA_4322; 5'-nucleotidase / UDP-sugar diphosphatase: GBAA_3162.
4. Adenosine => Inosine. Adenosine + H2O <=> Inosine + Ammonia (R01560, EC 3.5.4.4). Catalysed by purine-nucleoside/S-methyl-5'-thioadenosine phosphorylase / adenosine deaminase: GBAA_4040.
5. Inosine <=> Hypoxanthine. Inosine + Orthophosphate <=> Hypoxanthine + alpha-D-Ribose 1-phosphate (R01863, EC 2.4.2.1). Catalysed by purine-nucleoside phosphorylase: GBAA_4308; purine-nucleoside phosphorylase: deoD (GBAA_1483); purine-nucleoside/S-methyl-5'-thioadenosine phosphorylase / adenosine deaminase: GBAA_4040.
6. Hypoxanthine => Xanthine. Reaction R01768 or R01769. No gene is listed for this step.
7. Xanthine => Urate. Reaction R02103 or R02107. No gene is listed for this step.

Reaction sequence 7 (genes listed for only part of it)
1. GMP => Guanosine. GMP + H2O <=> Guanosine + Orthophosphate (R01227, EC 3.1.3.5). Catalysed by 5'-nucleotidase: GBAA_4322; 5'-nucleotidase / UDP-sugar diphosphatase: GBAA_3162.
2. Guanosine <=> Guanine. Guanosine + Orthophosphate <=> Guanine + alpha-D-Ribose 1-phosphate (R02147, EC 2.4.2.1). Catalysed by purine-nucleoside phosphorylase: GBAA_4308; purine-nucleoside phosphorylase: deoD; purine-nucleoside/S-methyl-5'-thioadenosine phosphorylase / adenosine deaminase: GBAA_4040.
3. Guanine => Xanthine. Reaction R01676. No gene is listed for this step.
4. Xanthine => Urate. Reaction R02103 or R02107. No gene is listed for this step.

Further reactions
- Adenine <=> AMP. AMP + Diphosphate <=> Adenine + 5-Phospho-alpha-D-ribose 1-diphosphate (R00190, EC 2.4.2.7). Catalysed by adenine phosphoribosyltransferase: apt1 (GBAA_4638).
- Adenine => Hypoxanthine. Adenine + H2O <=> Hypoxanthine + Ammonia (R01244, EC 3.5.4.2). Catalysed by adenine deaminase: GBAA_3032.
- Hypoxanthine => IMP. IMP + Diphosphate <=> Hypoxanthine + 5-Phospho-alpha-D-ribose 1-diphosphate (R01132, EC 2.4.2.8). Catalysed by hypoxanthine phosphoribosyltransferase: hpt (GBAA_0063), hpt2 (GBAA_5074).
- GMP => IMP. IMP + Ammonia + NADP+ <=> GMP + NADPH + H+ (R01134, EC 1.7.1.7). Catalysed by GMP reductase: guaC (GBAA_5705).
- Deoxyguanosine => dGMP. ATP + Deoxyguanosine <=> ADP + dGMP (R01967, EC 2.7.1.113). Catalysed by deoxyguanosine kinase: GBAA_0015.
- dGMP => Deoxyguanosine. dGMP + H2O <=> Deoxyguanosine + Orthophosphate (R01968, EC 3.1.3.5). Catalysed by 5'-nucleotidase: GBAA_4322; 5'-nucleotidase / UDP-sugar diphosphatase: GBAA_3162.
- Deoxyguanosine <=> Guanine. Deoxyguanosine + Orthophosphate <=> Guanine + 2-Deoxy-D-ribose 1-phosphate (R01969, EC 2.4.2.1). Catalysed by purine-nucleoside phosphorylase: GBAA_4308; purine-nucleoside phosphorylase: deoD.
- Guanine => GMP. GMP + Diphosphate <=> Guanine + 5-Phospho-alpha-D-ribose 1-diphosphate (R01229, EC 2.4.2.22, 2.4.2.8). Catalysed by hypoxanthine phosphoribosyltransferase: hpt, hpt2; xanthine phosphoribosyltransferase: xpt (GBAA_1591).
- dGMP <=> dGDP. ATP + dGMP <=> ADP + dGDP (R02090, EC 2.7.4.8). Catalysed by guanylate kinase: GBAA_4009.
- Uracil => UMP. UMP + Diphosphate <=> Uracil + 5-Phospho-alpha-D-ribose 1-diphosphate (R00966, EC 2.4.2.9). Catalysed by uracil phosphoribosyltransferase: upp (GBAA_5557); pyrimidine operon attenuation protein / uracil phosphoribosyltransferase: pyrR (GBAA_4030).
- UMP => Uridine. UMP + H2O <=> Uridine + Orthophosphate (R00963, EC 3.1.3.5). Catalysed by 5'-nucleotidase: GBAA_4322; 5'-nucleotidase / UDP-sugar diphosphatase: GBAA_3162.
- Uridine => UMP. ATP + Uridine <=> ADP + UMP (R00964, EC 2.7.1.48). Catalysed by uridine kinase: GBAA_3009, GBAA_3070, udk (GBAA_4608).
- Uridine => UMP. GTP + Uridine <=> GDP + UMP (R00968, EC 2.7.1.48). Catalysed by uridine kinase: GBAA_3009, GBAA_3070, udk.
- Uridine <=> Uracil. Uridine + Orthophosphate <=> Uracil + alpha-D-Ribose 1-phosphate (R01876, EC 2.4.2.2). Catalysed by pyrimidine-nucleoside phosphorylase: pyn1 (GBAA_1894), pyn2 (GBAA_4307).
- CMP => Cytidine. CMP + H2O <=> Cytidine + Orthophosphate (R00511, EC 3.1.3.5). Catalysed by 5'-nucleotidase: GBAA_4322; 5'-nucleotidase / UDP-sugar diphosphatase: GBAA_3162.
- Cytidine => CMP. ATP + Cytidine <=> ADP + CMP (R00513, EC 2.7.1.48). Catalysed by uridine kinase: GBAA_3009, GBAA_3070, udk.
- CMP <=> CDP. ATP + CMP <=> ADP + CDP (R00512, EC 2.7.4.25). Catalysed by CMP/dCMP kinase: cmk (GBAA_1518).
- Cytidine => CMP. GTP + Cytidine <=> GDP + CMP (R00517, EC 2.7.1.48). Catalysed by uridine kinase: GBAA_3009, GBAA_3070, udk.
- Cytidine => Uridine. Cytidine + H2O <=> Uridine + Ammonia (R01878, EC 3.5.4.5). Catalysed by cytidine deaminase: cdd1 (GBAA_1895), GBAA_2855, GBAA_3696, cdd2 (GBAA_4525).
- Cytidine <=> Cytosine. Cytidine + Orthophosphate <=> Cytosine + alpha-D-Ribose 1-phosphate (R02296, EC 2.4.2.2). Catalysed by pyrimidine-nucleoside phosphorylase: pyn1, pyn2.
- dCMP => dUMP. dCMP + H2O <=> dUMP + Ammonia (R01663, EC 3.5.4.12). Catalysed by dCMP deaminase: comEB (GBAA_4552).
- dUMP => dUDP. ATP + dUMP <=> ADP + dUDP (R02098, EC 2.7.4.9). Catalysed by dTMP kinase: tmk.
- dUMP => Deoxyuridine. dUMP + H2O <=> Deoxyuridine + Orthophosphate (R02102, EC 3.1.3.5). Catalysed by 5'-nucleotidase: GBAA_4322; 5'-nucleotidase / UDP-sugar diphosphatase: GBAA_3162.
- Deoxyuridine => dUMP. ATP + Deoxyuridine <=> ADP + dUMP (R02099, EC 2.7.1.21). Catalysed by thymidine kinase: tdk (GBAA_5573).
- dCMP => Deoxycytidine. dCMP + H2O <=> Deoxycytidine + Orthophosphate (R01664, EC 3.1.3.5). Catalysed by 5'-nucleotidase: GBAA_4322; 5'-nucleotidase / UDP-sugar diphosphatase: GBAA_3162.
- Deoxycytidine => dCMP. ATP + Deoxycytidine <=> ADP + dCMP (R01666, EC 2.7.1.74). Catalysed by deoxyadenosine/deoxycytidine kinase: GBAA_0014.
- dCMP <=> dCDP. ATP + dCMP <=> ADP + dCDP (R01665, EC 2.7.4.25). Catalysed by CMP/dCMP kinase: cmk.
- Deoxycytidine => Deoxyuridine. Deoxycytidine + H2O <=> Deoxyuridine + Ammonia (R02485, EC 3.5.4.5). Catalysed by cytidine deaminase: cdd1, GBAA_2855, GBAA_3696, cdd2.
- dTMP => Thymidine. dTMP + H2O <=> Thymidine + Orthophosphate (R01569, EC 3.1.3.5). Catalysed by 5'-nucleotidase: GBAA_4322; 5'-nucleotidase / UDP-sugar diphosphatase: GBAA_3162.
- Thymidine => dTMP. ATP + Thymidine <=> ADP + dTMP (R01567, EC 2.7.1.21). Catalysed by thymidine kinase: tdk.
- Thymidine <=> Thymine. Thymidine + Orthophosphate <=> Thymine + 2-Deoxy-D-ribose 1-phosphate (R01570, EC 2.4.2.2). Catalysed by pyrimidine-nucleoside phosphorylase: pyn1, pyn2.
- dTTP => dTMP. dTTP + H2O <=> dTMP + Diphosphate (R11323, EC 3.6.1.-). Catalysed by nucleoside triphosphate pyrophosphatase: maF (GBAA_4686).
- Inosine => Hypoxanthine. Inosine + H2O <=> Hypoxanthine + D-Ribose (R01770, EC 3.2.2.1). Catalysed by purine nucleosidase: GBAA_2888, GBAA_3606, GBAA_5338.
- Adenosine => Adenine. Adenosine + H2O <=> Adenine + D-Ribose (R01245, EC 3.2.2.1). Catalysed by purine nucleosidase: GBAA_2888, GBAA_3606, GBAA_5338.
- Adenosine <=> Adenine. Adenosine + Orthophosphate <=> Adenine + alpha-D-Ribose 1-phosphate (R01561, EC 2.4.2.1). Catalysed by purine-nucleoside phosphorylase: GBAA_4308; purine-nucleoside phosphorylase: deoD; purine-nucleoside/S-methyl-5'-thioadenosine phosphorylase / adenosine deaminase: GBAA_4040.
- Xanthine => Xanthosine 5'-phosphate. Xanthosine 5'-phosphate + Diphosphate <=> Xanthine + 5-Phospho-alpha-D-ribose 1-diphosphate (R02142, EC 2.4.2.22, 2.4.2.8). Catalysed by hypoxanthine phosphoribosyltransferase: hpt, hpt2; xanthine phosphoribosyltransferase: xpt.
- Xanthosine 5'-phosphate => Xanthosine. Xanthosine 5'-phosphate + H2O <=> Xanthosine + Orthophosphate (R02719, EC 3.1.3.5). Catalysed by 5'-nucleotidase: GBAA_4322; 5'-nucleotidase / UDP-sugar diphosphatase: GBAA_3162.
- Xanthosine => Xanthine. Xanthosine + H2O <=> Xanthine + D-Ribose (R02143, EC 3.2.2.1). Catalysed by purine nucleosidase: GBAA_2888, GBAA_3606, GBAA_5338.
- Xanthosine <=> Xanthine. Xanthosine + Orthophosphate <=> Xanthine + alpha-D-Ribose 1-phosphate (R02297, EC 2.4.2.1). Catalysed by purine-nucleoside phosphorylase: GBAA_4308; purine-nucleoside phosphorylase: deoD.
- ATP => dATP. ATP + Formate <=> dATP + CO2 + H2O (R11634, EC 1.1.98.6). Catalysed by ribonucleoside-triphosphate reductase (formate): GBAA_3663.
- GTP => dGTP. GTP + Formate <=> dGTP + CO2 + H2O (R11633, EC 1.1.98.6). Catalysed by ribonucleoside-triphosphate reductase (formate): GBAA_3663.
- UTP => UMP. UTP + H2O <=> UMP + Diphosphate (R00662, EC 3.6.1.-). Catalysed by nucleoside triphosphate pyrophosphatase: maF.
- UTP => dUTP. UTP + Formate <=> dUTP + CO2 + H2O (R11635, EC 1.1.98.6). Catalysed by ribonucleoside-triphosphate reductase (formate): GBAA_3663.
- CTP => CMP. CTP + H2O <=> CMP + Diphosphate (R00515, EC 3.6.1.-). Catalysed by nucleoside triphosphate pyrophosphatase: maF.
- CTP => dCTP. CTP + Formate <=> dCTP + CO2 + H2O (R11636, EC 1.1.98.6). Catalysed by ribonucleoside-triphosphate reductase (formate): GBAA_3663.
- Guanosine => Guanine. Guanosine + H2O <=> Guanine + D-Ribose (R01677, EC 3.2.2.1). Catalysed by purine nucleosidase: GBAA_2888, GBAA_3606, GBAA_5338.
- XTP => Xanthosine 5'-phosphate. XTP + H2O <=> Xanthosine 5'-phosphate + Diphosphate (R02720, EC 3.6.1.66). Catalysed by XTP/dITP diphosphohydrolase: GBAA_4714.
- dIDP <=> dITP. ATP + dIDP <=> ADP + dITP (R03530, EC 2.7.4.6). Catalysed by nucleoside-diphosphate kinase: GBAA_1536.
- dITP => 2'-Deoxyinosine 5'-phosphate. dITP + H2O <=> 2'-Deoxyinosine 5'-phosphate + Diphosphate (R03531, EC 3.6.1.66). Catalysed by XTP/dITP diphosphohydrolase: GBAA_4714.
- 2'-Deoxyinosine 5'-phosphate => Deoxyinosine. 2'-Deoxyinosine 5'-phosphate + H2O <=> Deoxyinosine + Orthophosphate (R12958, EC 3.1.3.5). Catalysed by 5'-nucleotidase: GBAA_4322; 5'-nucleotidase / UDP-sugar diphosphatase: GBAA_3162.
- Deoxyinosine <=> Hypoxanthine. Deoxyinosine + Orthophosphate <=> Hypoxanthine + 2-Deoxy-D-ribose 1-phosphate (R02748, EC 2.4.2.1). Catalysed by purine-nucleoside phosphorylase: GBAA_4308; purine-nucleoside phosphorylase: deoD.
- XTP => XDP. XTP + H2O <=> XDP + Orthophosphate (R12589, EC 3.6.1.73). Catalysed by inosine/xanthosine triphosphatase: GBAA_4946.
- ITP => IDP. ITP + H2O <=> IDP + Orthophosphate (R00719, EC 3.6.1.73). Catalysed by inosine/xanthosine triphosphatase: GBAA_4946.
- IDP <=> ITP. ATP + IDP <=> ADP + ITP (R00722, EC 2.7.4.6). Catalysed by nucleoside-diphosphate kinase: GBAA_1536.
- dAMP <=> dADP. ATP + dAMP <=> ADP + dADP (R01547, EC 2.7.4.3). Catalysed by adenylate kinase: adk.
- dAMP => Deoxyadenosine. dAMP + H2O <=> Deoxyadenosine + Orthophosphate (R02088, EC 3.1.3.5). Catalysed by 5'-nucleotidase: GBAA_4322; 5'-nucleotidase / UDP-sugar diphosphatase: GBAA_3162.
- Deoxyadenosine => dAMP. ATP + Deoxyadenosine <=> ADP + dAMP (R02089, EC 2.7.1.76). Catalysed by deoxyadenosine/deoxycytidine kinase: GBAA_0014.
- Deoxyadenosine <=> Adenine. Deoxyadenosine + Orthophosphate <=> Adenine + 2-Deoxy-D-ribose 1-phosphate (R02557, EC 2.4.2.1). Catalysed by purine-nucleoside phosphorylase: GBAA_4308; purine-nucleoside phosphorylase: deoD.

The pathway described above: Nucleotide metabolism - Bacillus anthracis Ames Ancestor
KEGG pathway bar01232
Class: Pathway map

Modules complete in this genome
- Adenine ribonucleotide biosynthesis, IMP => ADP,ATP (M00049)
- Guanine ribonucleotide biosynthesis, IMP => GDP,GTP (M00050)
- Pyrimidine ribonucleotide biosynthesis, UMP => UDP/UTP,CDP/CTP (M00052)
- Deoxyribonucleotide biosynthesis, ADP/GDP/CDP/UDP => dATP/dGTP/dCTP/dUTP (M00053)
- Pyrimidine deoxyribonucleotide biosynthesis, UDP => dTTP (M00938)
